One subsystem of 2676753.3 (emmamglass/bacterialvaginosis_interactions), a genome-scale metabolic model of Bifidobacteriaceae bacterium NR043: 14 reactions and 9 genes.
The model file names no subsystems; reactions are grouped by the subsystem or pathway that their identifiers have in BiGG, VMH, KEGG or MetaCyc, so a group may be only a fragment of its pathway.
Gene identifiers with a prefix, such as lpil:LIP_0154, appear to be sequence matches in KEGG and can belong to other species.

1. 5-Formyltetrahydrofolate Cyclo-Ligase, EC 6.3.3.2
   5-Formyltetrahydrofolate + ATP -> 5-10-Methenyltetrahydrofolate + ADP + Phosphate  (cytosol)
   Genes: lpil:LIP_0154

2. N2-Formyl-N1-(5-phospho-D-ribosyl)glycinamide formyltransferase, EC 2.1.2.2
   N-Formyl-GAR + 2 H+ + Tetrahydrofolate <-> H2O + 5-10-Methenyltetrahydrofolate + GAR  (cytosol)
   Genes: gva:HMPREF0424_1029

3. Methenyltetrahydrofolate Cyclohydrolase, EC 3.5.4.9
   H+ + 10-Formyltetrahydrofolate <-> H2O + 5-10-Methenyltetrahydrofolate  (cytosol)
   Genes: gva:HMPREF0424_0600

4. Methylenetetrahydrofolate Dehydrogenase (Nadp+), EC 1.5.1.5
   NADPH + 5-10-Methenyltetrahydrofolate <-> NADP + 5-10-Methylenetetrahydrofolate  (cytosol)
   Genes: gva:HMPREF0424_0600

5. 5-Methyltetrahydrofolate:Nad+ Oxidoreductase, EC 1.5.1.20
   NADH + H+ + 5-10-Methylenetetrahydrofolate <-> NAD + 5-Methyltetrahydrofolate  (cytosol)
   Genes: gva:HMPREF0424_0933

6. 5,10-methylenetetrahydrofolate reductase (FADH)-(NADP), EC 1.5.1.20
   NADPH + H+ + 5-10-Methylenetetrahydrofolate <-> NADP + 5-Methyltetrahydrofolate  (cytosol)
   Genes: gva:HMPREF0424_0933

7. 10-Formyltetrahydrofolate:L-methionyl-tRNA N-formyltransferase, EC 2.1.2.9
   10-Formyltetrahydrofolate + L-Methionyl-tRNA <-> Tetrahydrofolate + N-Formylmethionyl-tRNA + H+  (cytosol)
   Genes: exm:U719_10860 or gva:HMPREF0424_0899 or tmr:Tmar_0918

8. Formate--Tetrahydrofolate Ligase, EC 6.3.4.3
   Formate + ATP + Tetrahydrofolate <-> ADP + Phosphate + 10-Formyltetrahydrofolate  (cytosol)
   Genes: gva:HMPREF0424_1261

9. 5,6,7,8-Tetrahydrofolate:Nadp+ Oxidoreductase, EC 1.5.1.3
   Folate + 2 NADPH + 2 H+ <-> 2 NADP + Tetrahydrofolate  (cytosol)
   Genes: gva:HMPREF0424_0405

10. 5,6,7,8-tetrahydrofolate:NADP+ oxidoreductase, EC 1.5.1.3
   NADP + Tetrahydrofolate <-> NADPH + H+ + Dihydrofolate  (cytosol)
   Genes: gva:HMPREF0424_0405

11. Dihydrofolate:NAD+ oxidoreductase, EC 1.5.1.3
   NAD + Dihydrofolate <-> NADH + H+ + Folate  (cytosol)
   Genes: gva:HMPREF0424_0405

12. 5,6,7,8-Tetrahydrofolate:NAD+ oxidoreductase, EC 1.5.1.3
   2 NAD + Tetrahydrofolate <-> 2 NADH + 2 H+ + Folate  (cytosol)
   Genes: gva:HMPREF0424_0405

13. Dihydrofolate:NADP+ oxidoreductase, EC 1.5.1.3
   NADP + Dihydrofolate <-> NADPH + H+ + Folate  (cytosol)
   Genes: gva:HMPREF0424_0405

14. 5,6,7,8-Tetrahydrofolate:NAD+ oxidoreductase, EC 1.5.1.3
   NADH + H+ + Dihydrofolate <-> NAD + Tetrahydrofolate  (cytosol)
   Genes: gva:HMPREF0424_0405

Subsystem: One carbon pool by folate